One subsystem of SRR22360836_bin.7 (ParkinsonLab/Chicken_microbiome), a genome-scale metabolic model of an organism or community that the file does not name: 4 reactions and 3 genes.

- 2 H+ + NADH + beta-Alanine <=> H2O + NAD + 3-Aminopropanal in the cytosol. 3-aminopropanal:NAD+ oxidoreductase (EC 1.2.1.5), encoded by k141_30566_2932_1442.
- H2O + NAD + 5-Oxopentanoate <=> 2 H+ + NADH + Glutarate in the cytosol. glutarate-semialdehyde:NAD+ oxidoreductase (EC 1.2.1.20), encoded by k141_30566_2857_1433.
- H2O + NAD + 4-Aminobutanal => 2 H+ + NADH + GABA in the cytosol. 4-aminobutanal:NAD+ 1-oxidoreductase (EC 1.2.1.3, 1.1.1.70), encoded by k141_30566_2929_1433.
- 2 H2O + NAD + 1-Pyrroline => 2 H+ + NADH + GABA in the cytosol. 1-pyrroline dehydrogenase (EC 1.2.1.19, 1.5.1.35), encoded by k141_30566_2857_1433.

Genes: k141_30566_2932_1442, k141_30566_2857_1433, k141_30566_2929_1433

Subsystem: L-lysine degradation X